. (ModelSEED/MicrobiomeNotebooks): Vitamin B6 metabolism
Organism: Thomasclavelia spiroformis DSM 1552
5 reactions and 3 genes.
The model file names no subsystems; reactions are grouped by the subsystem or pathway that their identifiers have in BiGG, VMH, KEGG or MetaCyc, so a group may be only a fragment of its pathway.

1. ATP:pyridoxal 5'-phosphotransferase, EC 2.7.1.35
   ATP + Pyridoxal => ADP + Pyridoxal phosphate + H+  (cytosol)
   Genes: IKAFOJ_08845

2. O-Phospho-4-hydroxy-L-threonine phospho-lyase (adding water), EC 4.2.3.1
   H2O + 4-(Phosphonooxy)-threonine => Phosphate + 4-Hydroxy-L-threonine  (cytosol)
   Genes: IKAFOJ_10630

3. ATP:pyridoxine 5'-phosphotransferase, EC 2.7.1.-, 2.7.1.35
   ATP + Pyridoxol => ADP + H+ + Pyridoxine phosphate  (cytosol)
   Genes: IKAFOJ_08845

4. ATP:pyridoxal 5'-phosphotransferase, EC 2.7.1.35
   ATP + PM => ADP + H+ + Pyridoxamine phosphate  (cytosol)
   Genes: IKAFOJ_08845

5. O-Phospho-4-hydroxy-L-threonine:2-oxoglutarate aminotransferase, EC 2.6.1.52
   2-Oxoglutarate + 4-(Phosphonooxy)-threonine <=> L-Glutamate + 2-Oxo-3-hydroxy-4-phosphobutanoate  (cytosol)
   Genes: IKAFOJ_01460